One subsystem of ModelinRefCondition_trp_L_c (bgoli/cbmpy-dev), a genome-scale metabolic model of an organism or community that the file does not name: 6 reactions.
The model file names no subsystems; reactions are grouped by the subsystem or pathway that their identifiers have in BiGG, VMH, KEGG or MetaCyc, so a group may be only a fragment of its pathway.

1. adenylyl-sulfate kinase, EC 2.7.1.25
   ATP + Adenosine 5'-phosphosulfate -> ADP + H+ + 3'-Phosphoadenylyl sulfate  (cytosol)

2. phosphoadenylyl-sulfate reductase (thioredoxin), EC 1.8.4.8
   3'-Phosphoadenylyl sulfate + Reduced thioredoxin -> 2 H+ + Adenosine 3',5'-bisphosphate + Sulfite + Oxidized thioredoxin  (cytosol)

3. 3',5'-bisphosphate nucleotidase, EC 3.1.3.7, 3.1.3.97
   H2O + Adenosine 3',5'-bisphosphate -> Phosphate + AMP  (cytosol)

4. Alanyl aminopeptidase (cys-gly), EC 3.4.11.1, 3.4.11.2, 3.4.11.23
   Cys-Gly + H2O -> Glycine + L-Cysteine  (cytosol)

5. cysteine transaminase, EC 2.6.1.1, 2.6.1.3
   2-Oxoglutarate + L-Cysteine <-> L-Glutamate + Mercaptopyruvate  (cytosol)

6. cysteine synthase, EC 2.5.1.47, 2.5.1.65
   O-Acetyl-L-serine + Hydrogen sulfide -> H+ + Acetate + L-Cysteine  (cytosol)

Subsystem: Cysteine Metabolism